# Pantothenate and CoA biosynthesis - Alteromonas sp. 4B03
KEGG pathway alts00770
Organism: Alteromonas sp. 4B03 (Prokaryotes > Bacteria > other Gammaproteobacteria > Alteromonas)
Projected from a reference pathway through KEGG orthologs, so not all of it need apply to this organism.
Only part of this genome's gene assignments is listed here.
Class: Metabolism > Metabolism of cofactors and vitamins

Reactions
- Pantetheine 4'-phosphate <=> Dephospho-CoA. Dephospho-CoA + H2O <=> Pantetheine 4'-phosphate + AMP (R03036, EC 3.6.1.9). Catalysed by nucleoside triphosphate diphosphatase: mazG (VYL94_03500).
